One subsystem of 2173.0 (lanl/friendlyNets), a genome-scale metabolic model of Methanobrevibacter smithii: 18 reactions.
The model file names no subsystems; reactions are grouped by the subsystem or pathway that their identifiers have in BiGG, VMH, KEGG or MetaCyc, so a group may be only a fragment of its pathway.

- H2O + Phosphoenolpyruvate + D-Arabinose5-phosphate → 3-Deoxy-D-manno-octulosonate8-phosphate + Phosphate in the cytosol. phosphoenolpyruvate:D-arabinose-5-phosphate C-(1-carboxyvinyl)transferase (phosphate-hydrolysing, 2-carboxy-2-oxoethyl-forming) (EC 2.5.1.55, 4.1.2.16), no gene assigned.
- H2O + 3-Deoxy-D-manno-octulosonate8-phosphate → KDO + Phosphate in the cytosol. 3-Deoxy-D-manno-octulosonate-8-phosphate 8-phosphohydrolase (EC 3.1.3.45), no gene assigned.
- CTP + KDO → PPi + H+ + CMP-KDO in the cytosol. CTP:3-deoxy-D-manno-octulosonate cytidylyltransferase (EC 2.7.7.38), no gene assigned.
- KDO-lipid IV(A) + CMP-KDO → CMP + H+ + kdo2-lipid iva in the cytosol. CMP-3-deoxy-D-manno-oct-2-ulosonate:(KDO)-lipid IVA 3-deoxy-D-manno-oct-2-ulosonate transferase (EC 2.4.99.13), no gene assigned.
- kdo2-lipid iva + Dodecanoyl-ACP → Lauroyl-KDO2-lipid IV(A) + ACP in the cytosol. Endotoxin Synthesis (lauroyl transferase) (EC 2.3.1.-, 2.3.1.241), no gene assigned.
- Lauroyl-KDO2-lipid IV(A) + Myristoyl-ACP → kdo2-lipid a + ACP in the cytosol. Endotoxin Synthesis (myristoyl transferase) (EC 2.3.1.-), no gene assigned.
- CMP-KDO + Lipid IV(A) → CMP + H+ + KDO-lipid IV(A) in the cytosol. CMP-3-deoxy-D-manno-oct-2-ulosonate:lipid IVA 3-deoxy-D-manno-oct-2-ulosonate transferase (EC 2.4.99.12), no gene assigned.
- Sedoheptulose7-phosphate → D-Glycero-D-manno-heptose7-phosphate in the cytosol. D-glycero-beta-D-manno-heptose-7-phosphate aldose-ketose-isomerase (EC 5.3.1.28), no gene assigned.
- D-Glycero-D-manno-heptose7-phosphate + ATP → D-Glycero-D-manno-heptose1-7-bisphosphate + ADP + H+ in the cytosol. ATP:D-glycero-beta-D-manno-heptose 7-phosphate 1-phosphotransferase (EC 2.7.1.167), no gene assigned.
- H2O + D-Glycero-D-manno-heptose1-7-bisphosphate → D-Glycero-D-manno-heptose1-phosphate + Phosphate in the cytosol. D-glycero-beta-D-manno-heptose 1,7-bisphosphate 7-phosphohydrolase (EC 3.1.3.82), no gene assigned.
- ATP + D-Glycero-D-manno-heptose1-phosphate → ADP-D-glycero-D-manno-heptose + PPi in the cytosol. ATP:D-glycero-beta-D-manno-heptose 1-phosphate adenylyltransferase (EC 2.7.7.70), no gene assigned.
- ADP-D-glycero-D-manno-heptose → ADP-L-glycero-D-manno-heptose in the cytosol. ADP-D-glycero-D-manno-heptose 6-epimerase (EC 5.1.3.20), no gene assigned.
- UDP-N-acetylglucosamine + H+ + HMA → UDP-3-O-(beta-hydroxymyristoyl)-N-acetylglucosamine + ACP in the cytosol. (R)-3-Hydroxytetradecanoly-[acyl-carrier-protein]:UDP-N-acetyl-glucosamine 3-O-(3-hydroxytetradecanoyl)transferase (EC 2.3.1.129), no gene assigned.
- UDP-3-O-(beta-hydroxymyristoyl)-N-acetylglucosamine + H2O → Acetate + UDP-3-O-(beta-hydroxymyristoyl)-D-glucosamine in the cytosol. UDP-3-O-[(3R)-3-hydroxymyristoyl]-N-acetylglucosamine amidohydrolase (EC 3.5.1.108), no gene assigned.
- UDP-3-O-(beta-hydroxymyristoyl)-D-glucosamine + HMA → UDP-2,3-bis(3-hydroxytetradecanoyl)glucosamine + ACP in the cytosol. (3R)-3-hydroxymyristoyl-[acyl-carrier protein]:UDP-3-O-[(3R)-3-hydroxymyristoyl]-alpha-D-glucosamine N-acetyltransferase (EC 2.3.1.191), no gene assigned.
- UDP-2,3-bis(3-hydroxytetradecanoyl)glucosamine + Lipid X → UDP + Lipid A disaccharide in the cytosol. UDP-2,3-bis(3-hydroxytetradecanoyl)glucosamine:2,3-bis-(3-hydroxytetradecanoyl)-alpha-D-glucosaminyl-1-phosphate 2,3-bis(3-hydroxytetradecanoyl)-glucosaminyltransferase (EC 2.4.1.182), no gene assigned.
- Lipid A disaccharide + ATP → Lipid IV(A) + ADP + H+ in the cytosol. ATP:2,3,2',3'-tetrakis(3-hydroxytetradecanoyl)-D-glucosaminyl-beta-D-1,6-glucosaminyl-alpha-phosphate 4-O'-phosphotransferase (EC 2.7.1.130), no gene assigned.
- H2O + UDP-2,3-bis(3-hydroxytetradecanoyl)glucosamine → 2 H+ + UMP + Lipid X in the cytosol. UDP-2,3-bis[(3R)-3-hydroxymyristoyl]-alpha-D-glucosamine 2,3-bis[(3R)-3-hydroxymyristoyl]-beta-D-glucosaminyl 1-phosphate phosphohydrolase (EC 3.6.1.54), no gene assigned.

Subsystem: Lipopolysaccharide biosynthesis